photorespiration in an organism or community that the file does not name
Subsystem of Model Exported from COBRA Toolbox (emilpaulitz/PCM), a genome-scale metabolic model of an organism or community that the file does not name. It holds 28 reactions and 12 genes.

1. RuBisCO, EC 4.1.1.39
   O2, oxygen + Ribulose 1,5-bisphosphate + 3 rubisco carboxylation/oxygenation constraint -> 2 H+, proton + 3-Phosphoglycerate + 2-Phosphoglycolate  (chloroplast)
   Genes: ATKyr_1_CG10260 and ATKyr_1_1G59830
   KEGG R03140

2. (S)-malate:NAD+ oxidoreductase (reversible), EC 1.1.1.37
   NADH + Oxaloacetate + H+, proton -> Malate + NAD+  (chloroplast)
   Genes: ATKyr_1_3G42910

3. (S)-malate:NAD+ oxidoreductase, EC 1.1.1.37
   Malate + NAD+ -> NADH + Oxaloacetate + H+, proton  (chloroplast)
   Genes: ATKyr_1_3G42910

4. dihydrolipoylprotein:NAD+ oxidoreductase (reversible), EC 1.8.1.4
   NADH + H+, proton + (R)-N6-lipoyl-L-lysyl-[protein] -> (R)-N6-dihydrolipoyl-L-lysyl-(protein) + NAD+  (chloroplast)

5. dihydrolipoylprotein:NAD+ oxidoreductase, EC 1.8.1.4
   (R)-N6-dihydrolipoyl-L-lysyl-(protein) + NAD+ -> NADH + H+, proton + (R)-N6-lipoyl-L-lysyl-[protein]  (chloroplast)

6. 2-phosphoglycolate phosphohydrolase, EC 3.1.3.18
   H2O, water + 2-Phosphoglycolate -> Orthophosphate + Glycolate  (chloroplast)
   Genes: ATKyr_1_5G36630

7. glycolate transporter
   Glycolate [chloroplast] -> Glycolate [cytosol] + photorespiration exchange constraint [chloroplast]

8. glycolate transporter (reversible)
   Glycolate [cytosol] + photorespiration exchange constraint [chloroplast] -> Glycolate [chloroplast]

9. glycerate transporter (reversible)
   D-glycerate [cytosol] + photorespiration exchange constraint [chloroplast] -> Glycerate [chloroplast]

10. GCEA kinase, EC 2.7.1.31
   Adenosine 5-triphosphate + Glycerate -> Adenosine 5-diphosphate + H+, proton + 3-Phosphoglycerate  (chloroplast)
   Genes: ATKyr_1_1G72540
   KEGG R01514

11. glycerate transporter
   Glycerate [chloroplast] -> D-glycerate [cytosol] + photorespiration exchange constraint [chloroplast]

12. RuBisCO, EC 4.1.1.39
   O2, oxygen + Ribulose 1,5-bisphosphate + 3 rubisco carboxylation/oxygenation constraint -> 2 H+, proton + 3-Phosphoglycerate + 2-Phosphoglycolate  (chloroplast)
   Genes: ATKyr_1_CG10390 and ATKyr_1_5G38030
   KEGG R03140

13. RuBisCO, EC 4.1.1.39
   O2, oxygen + Ribulose 1,5-bisphosphate + 3 rubisco carboxylation/oxygenation constraint -> 2 H+, proton + 3-Phosphoglycerate + 2-Phosphoglycolate  (chloroplast)
   Genes: ATKyr_1_CG10510 and ATKyr_1_5G38010
   KEGG R03140

14. RuBisCO, EC 4.1.1.39
   O2, oxygen + Ribulose 1,5-bisphosphate + 3 rubisco carboxylation/oxygenation constraint -> 2 H+, proton + 3-Phosphoglycerate + 2-Phosphoglycolate  (chloroplast)
   Genes: ATKyr_1_CG10510 and ATKyr_1_5G38020
   KEGG R03140

15. RuBisCO, EC 4.1.1.39
   O2, oxygen + Ribulose 1,5-bisphosphate + 3 rubisco carboxylation/oxygenation constraint -> 2 H+, proton + 3-Phosphoglycerate + 2-Phosphoglycolate  (chloroplast)
   Genes: ATKyr_1_CG10510 and ATKyr_1_5G38030
   KEGG R03140

16. RuBisCO, EC 4.1.1.39
   O2, oxygen + Ribulose 1,5-bisphosphate + 3 rubisco carboxylation/oxygenation constraint -> 2 H+, proton + 3-Phosphoglycerate + 2-Phosphoglycolate  (chloroplast)
   Genes: ATKyr_1_CG10600 and ATKyr_1_5G38010
   KEGG R03140

17. RuBisCO, EC 4.1.1.39
   O2, oxygen + Ribulose 1,5-bisphosphate + 3 rubisco carboxylation/oxygenation constraint -> 2 H+, proton + 3-Phosphoglycerate + 2-Phosphoglycolate  (chloroplast)
   Genes: ATKyr_1_CG10600 and ATKyr_1_5G38020
   KEGG R03140

18. RuBisCO, EC 4.1.1.39
   O2, oxygen + Ribulose 1,5-bisphosphate + 3 rubisco carboxylation/oxygenation constraint -> 2 H+, proton + 3-Phosphoglycerate + 2-Phosphoglycolate  (chloroplast)
   Genes: ATKyr_1_CG10600 and ATKyr_1_5G38030
   KEGG R03140

19. RuBisCO, EC 4.1.1.39
   O2, oxygen + Ribulose 1,5-bisphosphate + 3 rubisco carboxylation/oxygenation constraint -> 2 H+, proton + 3-Phosphoglycerate + 2-Phosphoglycolate  (chloroplast)
   Genes: ATKyr_1_CG10390 and ATKyr_1_1G59830
   KEGG R03140

20. RuBisCO, EC 4.1.1.39
   O2, oxygen + Ribulose 1,5-bisphosphate + 3 rubisco carboxylation/oxygenation constraint -> 2 H+, proton + 3-Phosphoglycerate + 2-Phosphoglycolate  (chloroplast)
   Genes: ATKyr_1_CG10510 and ATKyr_1_1G59830
   KEGG R03140

21. RuBisCO, EC 4.1.1.39
   O2, oxygen + Ribulose 1,5-bisphosphate + 3 rubisco carboxylation/oxygenation constraint -> 2 H+, proton + 3-Phosphoglycerate + 2-Phosphoglycolate  (chloroplast)
   Genes: ATKyr_1_CG10600 and ATKyr_1_1G59830
   KEGG R03140

22. RuBisCO, EC 4.1.1.39
   O2, oxygen + Ribulose 1,5-bisphosphate + 3 rubisco carboxylation/oxygenation constraint -> 2 H+, proton + 3-Phosphoglycerate + 2-Phosphoglycolate  (chloroplast)
   Genes: ATKyr_1_CG10260 and ATKyr_1_5G38010
   KEGG R03140

23. RuBisCO, EC 4.1.1.39
   O2, oxygen + Ribulose 1,5-bisphosphate + 3 rubisco carboxylation/oxygenation constraint -> 2 H+, proton + 3-Phosphoglycerate + 2-Phosphoglycolate  (chloroplast)
   Genes: ATKyr_1_CG10260 and ATKyr_1_5G38020
   KEGG R03140

24. RuBisCO, EC 4.1.1.39
   O2, oxygen + Ribulose 1,5-bisphosphate + 3 rubisco carboxylation/oxygenation constraint -> 2 H+, proton + 3-Phosphoglycerate + 2-Phosphoglycolate  (chloroplast)
   Genes: ATKyr_1_CG10260 and ATKyr_1_5G38030
   KEGG R03140

25. RuBisCO, EC 4.1.1.39
   O2, oxygen + Ribulose 1,5-bisphosphate + 3 rubisco carboxylation/oxygenation constraint -> 2 H+, proton + 3-Phosphoglycerate + 2-Phosphoglycolate  (chloroplast)
   Genes: ATKyr_1_CG10390 and ATKyr_1_5G38010
   KEGG R03140

26. RuBisCO, EC 4.1.1.39
   O2, oxygen + Ribulose 1,5-bisphosphate + 3 rubisco carboxylation/oxygenation constraint -> 2 H+, proton + 3-Phosphoglycerate + 2-Phosphoglycolate  (chloroplast)
   Genes: ATKyr_1_CG10390 and ATKyr_1_5G38020
   KEGG R03140

27. 5,10-Methylenetetrahydrofolate:glycine hydroxymethyltransferase, EC 2.1.2.1
   H2O, water + Glycine + 5,10-Methylenetetrahydrofolate -> 5,6,7,8-Tetrahydrofolate + Serine  (chloroplast)
   Genes: ATKyr_1_4G39840

28. 5,10-Methylenetetrahydrofolate:glycine hydroxymethyltransferase (reversible), EC 2.1.2.1
   5,6,7,8-Tetrahydrofolate + Serine -> H2O, water + Glycine + 5,10-Methylenetetrahydrofolate  (chloroplast)
   Genes: ATKyr_1_4G39840

Genes: ATKyr_1_1G72540, ATKyr_1_3G42910, ATKyr_1_4G39840, ATKyr_1_5G36630, ATKyr_1_CG10260, ATKyr_1_1G59830, ATKyr_1_CG10390, ATKyr_1_5G38030, ATKyr_1_CG10510, ATKyr_1_5G38010, ATKyr_1_5G38020, ATKyr_1_CG10600